One subsystem of L_lactis_NZ9000 (DriesClose/Validation-PaRMMoSaHN), a genome-scale metabolic model of an organism or community that the file does not name: 33 reactions and 1 gene.

1. CDPdiacylglycerol:sn-glycerol-3-phosphate 3-phosphatidyltransferase, EC 2.7.8.5
   Glycerol-3-phosphate + CDP-diacylglycerol ⇌ CMP + Phosphatidylglycerophosphate  (cytosol)
   Genes: KDHFCO_11555

2. Phosphatidylglycerophosphate phosphohydrolase, EC 3.1.3.27
   H2O + Phosphatidylglycerophosphate → Phosphate + H+ + Phosphatidylglycerol  (cytosol)

3. Phosphatidylglycerol phosphate phosphatase (Ecoli), EC 3.1.3.27
   H2O + Phosphatidylglycerophosphate → Phosphate + H+ + Phospatidylglycerol (Ecoli)  (cytosol)

4. Phosphatidylglycerol synthase (n-C12:0), EC 2.7.8.5
   Glycerol-3-phosphate + CDP-1,2-didodecanoylglycerol → CMP + Phosphatidylglycerophosphate didodecanoyl  (cytosol)
   Genes: KDHFCO_11555

5. phosphatidylglycerol phosphate phosphatase (n-C14:0), EC 3.1.3.27
   H2O + Phosphatidylglycerophosphate didodecanoyl → Phosphate + H+ + Phosphatidylglycerol didodecanoyl  (cytosol)

6. Phosphatidylglycerol synthase (n-C14:0), EC 2.7.8.5
   Glycerol-3-phosphate + CDP-1,2-ditetradecanoylglycerol → CMP + Phosphatidylglycerophosphate ditetradecanoyl  (cytosol)
   Genes: KDHFCO_11555

7. phosphatidylglycerol phosphate phosphatase (n-C14:0), EC 3.1.3.27
   H2O + Phosphatidylglycerophosphate ditetradecanoyl → Phosphate + H+ + Phosphatidylglycerol ditetradecanoyl  (cytosol)

8. Phosphatidylglycerol synthase (n-C14:1), EC 2.7.8.5
   Glycerol-3-phosphate + CDP-1,2-ditetradec-7-enoylglycerol → CMP + Phosphatidylglycerophosphate ditetradec-7-enoyl  (cytosol)
   Genes: KDHFCO_11555

9. phosphatidylglycerol phosphate phosphatase (n-C14:1), EC 3.1.3.27
   H2O + Phosphatidylglycerophosphate ditetradec-7-enoyl → Phosphate + H+ + Phosphatidylglycerol ditetradec-7-enoyl  (cytosol)

10. Phosphatidylglycerol synthase (n-C16:0), EC 2.7.8.5
   Glycerol-3-phosphate + CDP-1,2-dihexadecanoylglycerol → CMP + Phosphatidylglycerophosphate dihexadecanoyl  (cytosol)
   Genes: KDHFCO_11555

11. phosphatidylglycerol phosphate phosphatase (n-C16:0), EC 3.1.3.27
   H2O + Phosphatidylglycerophosphate dihexadecanoyl → Phosphate + H+ + Phosphatidylglycerol dihexadecanoyl  (cytosol)

12. Phosphatidylglycerol synthase (n-C16:1), EC 2.7.8.5
   Glycerol-3-phosphate + CDP-1,2-dihexadec-9-enoylglycerol → CMP + Phosphatidylglycerophosphate dihexadec-9-enoyl  (cytosol)
   Genes: KDHFCO_11555

13. phosphatidylglycerol phosphate phosphatase (n-C16:1), EC 3.1.3.27
   H2O + Phosphatidylglycerophosphate dihexadec-9-enoyl → Phosphate + H+ + Phosphatidylglycerol dihexadec-9-enoyl  (cytosol)

14. Phosphatidylglycerol synthase (n-C18:0), EC 2.7.8.5
   Glycerol-3-phosphate + CDP-1,2-dioctadecanoylglycerol → CMP + Phosphatidylglycerophosphate dioctadecanoyl  (cytosol)
   Genes: KDHFCO_11555

15. phosphatidylglycerol phosphate phosphatase (n-C18:0), EC 3.1.3.27
   H2O + Phosphatidylglycerophosphate dioctadecanoyl → Phosphate + H+ + Phosphatidylglycerol dioctadecanoyl  (cytosol)

16. Phosphatidylglycerol synthase (n-C18:1), EC 2.7.8.5
   Glycerol-3-phosphate + CDP-1,2-dioctadec-11-enoylglycerol → CMP + Phosphatidylglycerophosphate dioctadec-11-enoyl  (cytosol)
   Genes: KDHFCO_11555

17. phosphatidylglycerol phosphate phosphatase (n-C18:1), EC 3.1.3.27
   H2O + Phosphatidylglycerophosphate dioctadec-11-enoyl → Phosphate + H+ + Phosphatidylglycerol dioctadec-11-enoyl  (cytosol)

18. isoheptadecanoyl-CDPdiacylglycerol:sn-glycerol-3-phosphate 3-phosphatidyltransferase, EC 2.7.8.5
   Glycerol-3-phosphate + CDP-1,2-diisoheptadecanoylglycerol ⇌ CMP + Diisoheptadecanoylphosphatidylglycerophosphate  (cytosol)
   Genes: KDHFCO_11555

19. isoheptadecanoyl-Phosphatidylglycerophosphate phosphohydrolase, EC 3.1.3.27
   H2O + Diisoheptadecanoylphosphatidylglycerophosphate → Phosphate + H+ + Diisoheptadecanoylphosphatidylglycerol  (cytosol)

20. anteisoheptadecanoyl-CDPdiacylglycerol:sn-glycerol-3-phosphate 3-phosphatidyltransferase, EC 2.7.8.5
   Glycerol-3-phosphate + CDP-1,2-dianteisoheptadecanoylglycerol ⇌ CMP + Dianteisoheptadecanoylphosphatidylglycerophosphate  (cytosol)
   Genes: KDHFCO_11555

21. anteisoheptadecanoyl-Phosphatidylglycerophosphate phosphohydrolase, EC 3.1.3.27
   H2O + Dianteisoheptadecanoylphosphatidylglycerophosphate → Phosphate + H+ + Dianteisoheptadecanoylphosphatidylglycerol  (cytosol)

22. isotetradecanoyl-CDPdiacylglycerol:sn-glycerol-3-phosphate 3-phosphatidyltransferase, EC 2.7.8.5
   Glycerol-3-phosphate + CDP-1,2-diisotetradecanoylglycerol ⇌ CMP + Diisotetradecanoylphosphatidylglycerophosphate  (cytosol)
   Genes: KDHFCO_11555

23. isotetradecanoyl-Phosphatidylglycerophosphate phosphohydrolase, EC 3.1.3.27
   H2O + Diisotetradecanoylphosphatidylglycerophosphate → Phosphate + H+ + Diisotetradecanoylphosphatidylglycerol  (cytosol)

24. isopentadecanoyl-CDPdiacylglycerol:sn-glycerol-3-phosphate 3-phosphatidyltransferase, EC 2.7.8.5
   Glycerol-3-phosphate + CDP-1,2-diisopentadecanoylglycerol ⇌ CMP + Diisopentadecanoylphosphatidylglycerophosphate  (cytosol)
   Genes: KDHFCO_11555

25. isopentadecanoyl-Phosphatidylglycerophosphate phosphohydrolase, EC 3.1.3.27
   H2O + Diisopentadecanoylphosphatidylglycerophosphate → Phosphate + H+ + Diisopentadecanoylphosphatidylglycerol  (cytosol)

26. anteisopentadecanoyl-CDPdiacylglycerol:sn-glycerol-3-phosphate 3-phosphatidyltransferase, EC 2.7.8.5
   Glycerol-3-phosphate + CDP-1,2-dianteisopentadecanoylglycerol ⇌ CMP + Dianteisopentadecanoylphosphatidylglycerophosphate  (cytosol)
   Genes: KDHFCO_11555

27. anteisopentadecanoyl-Phosphatidylglycerophosphate phosphohydrolase, EC 3.1.3.27
   H2O + Dianteisopentadecanoylphosphatidylglycerophosphate → Phosphate + H+ + Dianteisopentadecanoylphosphatidylglycerol  (cytosol)

28. isohexadecanoyl-CDPdiacylglycerol:sn-glycerol-3-phosphate 3-phosphatidyltransferase, EC 2.7.8.5
   Glycerol-3-phosphate + CDP-1,2-diisohexadecanoylglycerol ⇌ CMP + Diisohexadecanoylphosphatidylglycerophosphate  (cytosol)
   Genes: KDHFCO_11555

29. isohexadecanoyl-Phosphatidylglycerophosphate phosphohydrolase, EC 3.1.3.27
   H2O + Diisohexadecanoylphosphatidylglycerophosphate → Phosphate + H+ + Diisohexadecanoylphosphatidylglycerol  (cytosol)

30. PGP phosphatase, EC 3.1.3.27
   H2O + phosphatidylglycerolphosphate (1-oleoyl, 2-palmitoyl) → Phosphate + (2S)-2,3-dihydroxypropyl (2R)-2-(hexadecanoyloxy)-3-[(9Z)-octadec-9-enoyloxy]propyl phosphate  (cytosol)

31. phosphatidylglycerol phosphatase, EC 3.1.3.27
   H2O + phosphatidylglycerolphosphate (1,2-di-stearoyl) → Phosphate + phosphatidylglycerol (dioctadecanoyl, n-C18:0)  (cytosol)

32. phosphatidylglycerol phosphatase, EC 3.1.3.27
   H2O + 1,2-dipalmitoyl-phosphatidylglycerol-phosphate → Phosphate + (2R)-2,3-bis(hexadecanoyloxy)propyl (2S)-2,3-dihydroxypropyl phosphate  (cytosol)

33. phosphatidylglycerol phosphatase, EC 3.1.3.27
   H2O + Phosphatidylglycerophosphate (dihexadec-9-enoyl, n-C16:1) → Phosphate + phosphatidylglycerol (dihexadec-9-enoyl, n-C16:1)  (cytosol)

Subsystem: cardiolipin biosynthesis I